One subsystem of Model Exported from COBRA Toolbox (hongzhonglu/yeast_GEM_multi_omics_analysis), a genome-scale metabolic model of Saccharomyces cerevisiae S288C: 4 reactions and 3 genes.

1. aldehyde dehydrogenase (3-aminopropanal, NAD)
   3-aminopropanal + H2O + NAD → beta-alanine + 2 H+ + NADH  (cytoplasm)
   Genes: HFD1 or ALD3 or ALD2

2. beta-alanine:2-oxoglutarate aminotransferase
   2-oxoglutarate + beta-alanine ⇌ L-glutamate + 3-oxopropanoate  (cytoplasm)
   Note: metabolites observed in metabolomics data (PR #156)

3. 3-Oxopropanoate:NAD+ oxidoreductase (decarboxylating, CoA-acetylating)
   coenzyme A + NAD + 3-oxopropanoate → acetyl-CoA + carbon dioxide + NADH  (cytoplasm)
   Note: metabolites observed in metabolomics data (PR #156)

4. 3-Oxopropanoate:NADP+ oxidoreductase (decarboxylating, CoA-acetylating)
   coenzyme A + NADP(+) + 3-oxopropanoate → acetyl-CoA + carbon dioxide + NADPH  (cytoplasm)
   Note: metabolites observed in metabolomics data (PR #156)

Subsystem: Beta-alanine metabolism